One subsystem of unknown_taxon_SEED_model (freiburgermsu/CommScores), a genome-scale metabolic model of an organism or community that the file does not name: 21 reactions and 33 genes.
The model file names no subsystems; reactions are grouped by the subsystem or pathway that their identifiers have in BiGG, VMH, KEGG or MetaCyc, so a group may be only a fragment of its pathway.

reaction | equation | compartment | EC | gene rule | PMID
ATP:D-allose 6-phosphotransferase | ATP + D-Allose => ADP + D-Allose 6-phosphate | cytosol | 2.7.1.55 | EL_S16_assembly.RAST.CDS.1139 or EL_S16_assembly.RAST.CDS.1139_mRNA | -
Protein-N(pai)-phosphohistidine:sugar N(pai)-phosphotransferase | L-Sorbose + Protein N-pros-phosphohistidine <=> L-Sorbose 1P + Protein histidine | cytosol | 2.7.1.69 | EL_S16_assembly.RAST.CDS.98 | -
ATP:D-fructose-1-phosphate 6-phosphotransferase | ATP + D-fructose-1-phosphate => ADP + H+ + D-fructose-1,6-bisphosphate | cytosol | 2.7.1.56 | EL_S16_assembly.RAST.CDS.2975 or EL_S16_assembly.RAST.CDS.2975_mRNA | -
D allulose 6 phosphate 3 epimerase | Allulose 6-phosphate <=> H+ + D-fructose-6-phosphate | cytosol | 5.1.3.- | EL_S16_assembly.RAST.CDS.1138 or EL_S16_assembly.RAST.CDS.1138_mRNA | -
D-sorbitol-6-phosphate:NAD 2-oxidoreductase | NAD + Sorbitol 6-phosphate <=> NADH + H+ + D-fructose-6-phosphate | cytosol | 1.1.1.140 | EL_S16_assembly.RAST.CDS.1335 or EL_S16_assembly.RAST.CDS.1335_mRNA | -
L-Rhamnonate hydro-lyase | L-Rhamnonate <=> H2O + 2-Dehydro-3-deoxy-L-rhamnonate | cytosol | 4.2.1.90 | EL_S16_assembly.RAST.CDS.1650 or EL_S16_assembly.RAST.CDS.1650_mRNA | -
rxn01619 | 2-Dehydro-3-deoxy-L-rhamnonate <=> Pyruvate + L-Lactaldehyde | cytosol | 4.1.2.-, 4.1.2.53 | EL_S16_assembly.RAST.CDS.1652 or EL_S16_assembly.RAST.CDS.1652_mRNA | -
L-Fuculose-1-phosphate lactaldehyde-lyase | L-Fuculose1-phosphate <=> Glycerone-phosphate + L-Lactaldehyde | cytosol | 4.1.2.17 | EL_S16_assembly.RAST.CDS.1438 or EL_S16_assembly.RAST.CDS.1438_mRNA | -
D-Fructose 1-phosphate D-glyceraldehyde-3-phosphate-lyase | D-fructose-1-phosphate <=> Glycerone-phosphate + D-Glyceraldehyde | cytosol | 4.1.2.13 | EL_S16_assembly.RAST.CDS.2640 or EL_S16_assembly.RAST.CDS.2640_mRNA | -
L-Rhamnulose-1-phosphate lactaldehyde-lyase | L-Rhamnulose 1-phosphate <=> Glycerone-phosphate + L-Lactaldehyde | cytosol | 4.1.2.19 | EL_S16_assembly.RAST.CDS.2881 or EL_S16_assembly.RAST.CDS.2881_mRNA | -
GDP-L-fucose:NADP+ 4-oxidoreductase (3,5-epimerizing) | NADP + GDP-L-fucose <=> NADPH + H+ + GDP-4-dehydro-D-rhamnose | cytosol | 1.1.1.271 | EL_S16_assembly.RAST.CDS.3630 or EL_S16_assembly.RAST.CDS.3630_mRNA | -
L fucose aldose ketose isomerase | L-Fucose <=> L-Fuculose | cytosol | 5.3.1.25, 5.3.1.3 | EL_S16_assembly.RAST.CDS.1440 | -
ATP:L-fuculose 1-phosphotransferase | ATP + L-Fuculose => ADP + H+ + L-Fuculose1-phosphate | cytosol | 2.7.1.51 | EL_S16_assembly.RAST.CDS.1441 or EL_S16_assembly.RAST.CDS.1441_mRNA | -
L-Rhamnose ketol-isomerase | L-Rhamnose <=> L-Rhamnulose | cytosol | 5.3.1.14 | EL_S16_assembly.RAST.CDS.2882 | -
ATP:L-rhamnulose 1-phosphotransferase | ATP + L-Rhamnulose => ADP + H+ + L-Rhamnulose 1-phosphate | cytosol | 2.7.1.5 | EL_S16_assembly.RAST.CDS.2883 or EL_S16_assembly.RAST.CDS.2883_mRNA | -
L-Rhamnose ketol-isomerase | beta-L-Rhamnose <=> L-Rhamnulose | cytosol | 5.3.1.14 | EL_S16_assembly.RAST.CDS.2882 | -
L-Rhamnose ketol-isomerase | alpha-L-Rhamnose <=> L-Rhamnulose | cytosol | 5.3.1.14 | EL_S16_assembly.RAST.CDS.2882 | -
D-Mannose 6-phosphate 1,6-phosphomutase | D-mannose-6-phosphate <=> D-Mannose1-phosphate | cytosol | 5.4.2.8 | EL_S16_assembly.RAST.CDS.3634 | -
GDP mannose mannophosphohydrolase | H2O + GDP-mannose <=> 2 H+ + GMP + D-Mannose1-phosphate | cytosol | 3.6.1.-, 3.6.1.21 | EL_S16_assembly.RAST.CDS.1774 or EL_S16_assembly.RAST.CDS.1774_mRNA | -
GDP:D-mannose-1-phosphate guanylyltransferase | GDP + D-Mannose1-phosphate => Phosphate + GDP-mannose | cytosol | 2.7.7.22 | EL_S16_assembly.RAST.CDS.3633 | -
GDP mannose 4 6 hydro lyase GDP 4 dehydro 6 deoxy D mannose forming | GDP-mannose => H2O + GDP-4-dehydro-D-rhamnose | cytosol | 4.2.1.47 | EL_S16_assembly.RAST.CDS.3629 or EL_S16_assembly.RAST.CDS.3629_mRNA | -

Subsystem: Fructose and mannose metabolism